Pantothenate and CoA biosynthesis in Campylobacter jejuni subsp. jejuni 00-2426
Subsystem of 1380767.3 (emmamglass/Bacterial_Pathogens_GENRE_Database), a genome-scale metabolic model of Campylobacter jejuni subsp. jejuni 00-2426. It holds 13 reactions and 11 genes.
The model file names no subsystems; reactions are grouped by the subsystem or pathway that their identifiers have in BiGG, VMH, KEGG or MetaCyc, so a group may be only a fragment of its pathway.
Identifiers like cje:Cj0575 are KEGG genes, often of other species, which seem to stand in for this genome's matching genes.

1. Acetolactate Synthase, EC 2.2.1.6
   2 Pyruvate + H+ => ALCTT + CO2  (cytosol)
   Genes: cje:Cj0575 or cje:Cj0574

2. 2,3-Dihydroxy-3-Methylbutanoate:Nadp+ Oxidoreductase (Isomerizing), EC 1.1.1.86
   NADPH + H+ + ALCTT <=> 2,3-Dihydroxy-isovalerate + NADP  (cytosol)
   Genes: cje:Cj0632

3. 2,3-Dihydroxy-3-methylbutanoate hydro-lyase, EC 4.2.1.9
   2,3-Dihydroxy-isovalerate => H2O + 3-Methyl-2-oxobutanoate  (cytosol)
   Genes: cje:Cj0013

4. 3-CH3-2-OXOBUTANOATE-OH-CH3-XFER-RXN, EC 2.1.2.11
   H2O + 3-Methyl-2-oxobutanoate + 5-10-Methylenetetrahydrofolate <=> Tetrahydrofolate + 2-Dehydropantoate  (cytosol)
   Genes: cje:Cj0298c

5. (R)-Pantoate:NADP+ 2-oxidoreductase, EC 1.1.1.169
   Pantoate + NADP <=> 2-Dehydropantoate + NADPH + H+  (cytosol)
   Genes: sdz:Asd1617_00381

6. ATP:pantothenate 4'-phosphotransferase, EC 2.7.1.33, 2.7.1.34
   Pantetheine + ATP <=> Phosphopantetheine + ADP + H+  (cytosol)
   Genes: cjej:N564_00377

7. Pantetheine-Phosphate Adenylyltransferase, EC 2.7.7.3
   ATP + Phosphopantetheine => PPi + Dephospho-CoA  (cytosol)
   Genes: cje:Cj0767c

8. Dephospho-Coa Kinase, EC 2.7.1.24
   Dephospho-CoA + ATP => ADP + CoA + H+  (cytosol)
   Genes: cje:Cj1530

9. ATP:pantothenate 4'-phosphotransferase, EC 2.7.1.33
   PAN + ATP <=> ADP + H+ + 4-phosphopantothenate  (cytosol)
   Genes: cjej:N564_00377

10. (R)-4'-Phosphopantothenate:L-Cysteine Ligase, EC 6.3.2.5
   4-phosphopantothenate + CTP + L-Cysteine => PPi + CMP + 2 H+ + (R)-4'-Phosphopantothenoyl-L-cysteine  (cytosol)
   Genes: cjej:N564_00799

11. N-[(R)-4'-Phosphopantothenoyl]-L-cysteine carboxy-lyase, EC 4.1.1.36
   (R)-4'-Phosphopantothenoyl-L-cysteine + H+ => Phosphopantetheine + CO2  (cytosol)
   Genes: cjej:N564_00799

12. ATP:pantothenate 4'-phosphotransferase, EC 2.7.1.33
   N-Pantothenoylcysteine + ATP <=> ADP + H+ + (R)-4'-Phosphopantothenoyl-L-cysteine  (cytosol)
   Genes: cjej:N564_00377

13. CoA:apo-[acyl-carrier-protein] pantetheinephosphotransferase, EC 2.7.8.-, 2.7.8.7
   apo-ACP + CoA <=> Adenosine 3-5-bisphosphate + ACP  (cytosol)
   Genes: cje:Cj1409

Genes: cjej:N564_00799, cje:Cj0575, cje:Cj0574, sdz:Asd1617_00381, cjej:N564_00377, cje:Cj0632, cje:Cj1530, cje:Cj0298c, cje:Cj0013, cje:Cj0767c, cje:Cj1409